puh1_transposed_filled_constrained (YahyaFarooqi/AntiGEM): Transport
Organism: Bacillus subtilis subsp. subtilis str. 168
6 reactions and 11 genes.
The model file names no subsystems; reactions are grouped by the subsystem or pathway that their identifiers have in BiGG, VMH, KEGG or MetaCyc, so a group may be only a fragment of its pathway.

- Citrate [extracellular space] + H+ [extracellular space] + Magnesium [extracellular space] -> Citrate [cytosol] + H+ [cytosol] + Magnesium [cytosol]. Citrate transport in via Mg complex, encoded by citM.
- L-Glutamate [extracellular space] + H+ [extracellular space] -> L-Glutamate [cytosol] + H+ [cytosol]. L glutamate transport via proton symport  reversible, encoded by gltT or gltP.
- Potassium [extracellular space] <-> Potassium [cytosol]. Potassium transport via uniport (facilitated diffusion), encoded by kbfO.
- H+ [extracellular space] + Sulfate [extracellular space] -> H+ [cytosol] + Sulfate [cytosol]. Sulfate transport in via proton symport, encoded by ybaR or cysP or yvdB.
- H+ [extracellular space] + L-Tryptophan [extracellular space] -> H+ [cytosol] + L-Tryptophan [cytosol]. L tryptophan reversible transport via proton symport, encoded by trpP.
- D-Glucose [extracellular space] + Phosphoenolpyruvate [cytosol] -> D-Glucose 6-phosphate [cytosol] + Pyruvate [cytosol]. D-glucose transport via PEP:Pyr PTS, encoded by ptsG and ptsH and ptsI.